Citrate cycle (TCA cycle) in Bifidobacteriaceae bacterium NR017
Subsystem of 2021361.5 (emmamglass/bacterialvaginosis_interactions), a genome-scale metabolic model of Bifidobacteriaceae bacterium NR017. It holds 3 reactions and 4 genes.
The model file names no subsystems; reactions are grouped by the subsystem or pathway that their identifiers have in BiGG, VMH, KEGG or MetaCyc, so a group may be only a fragment of its pathway.
Gene identifiers with a prefix, such as ccv:CCV52592_0433, appear to be sequence matches in KEGG and can belong to other species.

1. Fumarate Hydratase (rxn33856_c), EC 4.2.1.2
   L-Malate <-> Fumarate + H2O  (cytosol)
   Genes: ccv:CCV52592_0433

2. Complex_II (rxn30643_c), EC 1.3.5.1
   Succinate + Q <-> QH2 + Fumarate  (cytosol)
   Genes: gva:HMPREF0424_0636 or gva:HMPREF0424_0867

3. Malate Dehydrogenase (Nad) (rxn34245_c), EC 1.1.1.299, 1.1.1.37
   NAD + L-Malate <-> Oxaloacetate + NADH + H+  (cytosol)
   Genes: gva:HMPREF0424_0584